Generated by homology with MetaCyc database (JunGeng/Microbiota-D3): thiamine formation from pyrithiamine and oxythiamine (yeast)
Organism: Clostridium sp. HGF2
4 reactions and 2 genes.

1. hydroxyethylthiazole kinase, EC 2.7.1.50
   ATP + 5-(2-hydroxyethyl)-4-methylthiazole => ADP + H+ + 4-methyl-5-(2-phosphooxyethyl)thiazole  (system)
   Genes: WP_008818072.1

2. TMP diphosphorylase;thiamine-phosphate diphosphorylase;thiamine monophosphate pyrophosphorylase;thiamine phosphate synthase, EC 2.5.1.3
   4-amino-2-methyl-5-(diphosphooxymethyl)pyrimidine + H+ + 4-methyl-5-(2-phosphooxyethyl)thiazole => diphosphate + thiamine phosphate  (system)
   Genes: WP_009588975.1

3. HMP kinase;4-amino-2-methyl-5-hydroxymethylpyrimidine kinase;hydroxymethylpyrimidine (HMP) kinase, EC 2.7.1.49
   ATP + 4-amino-2-methyl-5-pyrimidinemethanol => ADP + 4-amino-2-methyl-5-(phosphooxymethyl)pyrimidine + H+  (system)
   Genes: WP_009588975.1

4. 4-amino-2-methyl-5-phosphomethylpyrimidine kinase;HMP-P kinase;4-amino-2-methyl-5-hydroxymethylpyrimidine phosphate kinase;hydroxymethylpyrimidine phosphate (HMP-P) kinase, EC 2.7.4.7
   4-amino-2-methyl-5-(phosphooxymethyl)pyrimidine + ATP => ADP + 4-amino-2-methyl-5-(diphosphooxymethyl)pyrimidine  (system)
   Genes: WP_009588975.1

Genes: WP_009588975.1, WP_008818072.1